AGORA2 Escherichia coli DEC3D: Transport, periplasmatic (part 5 of 5)
Organism: Escherichia coli DEC3D
1141 reactions.

925. beta-glucuronidase reaction product export SKF 104557  (N-Despropyl Ropinirole), periplasmatic
   SKF 104557 (N-Despropyl Ropinirole) [cytosol] → SKF 104557 (N-Despropyl Ropinirole) [periplasm]

926. SKF 104557  (N-Despropyl Ropinirole) diffusion extracellular to periplasm
   SKF 104557 (N-Despropyl Ropinirole) [extracellular space] ⇌ SKF 104557 (N-Despropyl Ropinirole) [periplasm]

927. SKF 96990 Glucuronide diffusion extracellular to periplasm
   SKF 96990 Glucuronide [extracellular space] ⇌ SKF 96990 Glucuronide [periplasm]

928. Glucuronate transport in via proton symport SKF 96990 Glucuronide, periplasmatic
   H+ [periplasm] + SKF 96990 Glucuronide [periplasm] → H+ [cytosol] + SKF 96990 Glucuronide [cytosol]

929. beta-glucuronidase reaction product export SKF 96990, periplasmatic
   SKF 96990 [cytosol] → SKF 96990 [periplasm]

930. SKF 96990 diffusion extracellular to periplasm
   SKF 96990 [extracellular space] ⇌ SKF 96990 [periplasm]

931. SKF 89124 Glucuronide diffusion extracellular to periplasm
   SKF 89124 Glucuronide [extracellular space] ⇌ SKF 89124 Glucuronide [periplasm]

932. Glucuronate transport in via proton symport SKF 89124 Glucuronide, periplasmatic
   H+ [periplasm] + SKF 89124 Glucuronide [periplasm] → H+ [cytosol] + SKF 89124 Glucuronide [cytosol]

933. beta-glucuronidase reaction product export Hydroxy Ropinirole, periplasmatic
   Hydroxy Ropinirole [cytosol] → Hydroxy Ropinirole [periplasm]

934. Hydroxy Ropinirole diffusion extracellular to periplasm
   Hydroxy Ropinirole [extracellular space] ⇌ Hydroxy Ropinirole [periplasm]

935. rosuvastatin-glucuronide diffusion extracellular to periplasm
   rosuvastatin-glucuronide [extracellular space] ⇌ rosuvastatin-glucuronide [periplasm]

936. Glucuronate transport in via proton symport rosuvastatin-glucuronide, periplasmatic
   H+ [periplasm] + rosuvastatin-glucuronide [periplasm] → H+ [cytosol] + rosuvastatin-glucuronide [cytosol]

937. beta-glucuronidase reaction product export rosuvastatin, periplasmatic
   rosuvastatin [cytosol] → rosuvastatin [periplasm]

938. rosuvastatin diffusion extracellular to periplasm
   rosuvastatin [extracellular space] ⇌ rosuvastatin [periplasm]

939. R-6-Hydroxywarfarin Glucuronate diffusion extracellular to periplasm
   R-6-Hydroxywarfarin Glucuronate [extracellular space] ⇌ R-6-Hydroxywarfarin Glucuronate [periplasm]

940. Glucuronate transport in via proton symport R-6-Hydroxywarfarin Glucuronate, periplasmatic
   R-6-Hydroxywarfarin Glucuronate [periplasm] + H+ [periplasm] → R-6-Hydroxywarfarin Glucuronate [cytosol] + H+ [cytosol]

941. beta-glucuronidase reaction product export R-6-Hydroxywarfarin, periplasmatic
   R-6-Hydroxywarfarin [cytosol] → R-6-Hydroxywarfarin [periplasm]

942. R-6-Hydroxywarfarin diffusion extracellular to periplasm
   R-6-Hydroxywarfarin [extracellular space] ⇌ R-6-Hydroxywarfarin [periplasm]

943. R-7-Hydroxy Warfarin Glucuronate diffusion extracellular to periplasm
   R-7-Hydroxy Warfarin Glucuronate [extracellular space] ⇌ R-7-Hydroxy Warfarin Glucuronate [periplasm]

944. Glucuronate transport in via proton symport R-7-Hydroxy Warfarin Glucuronate, periplasmatic
   R-7-Hydroxy Warfarin Glucuronate [periplasm] + H+ [periplasm] → R-7-Hydroxy Warfarin Glucuronate [cytosol] + H+ [cytosol]

945. beta-glucuronidase reaction product export R-7-Hydroxywarfarin, periplasmatic
   R-7-Hydroxywarfarin [cytosol] → R-7-Hydroxywarfarin [periplasm]

946. R-7-Hydroxywarfarin diffusion extracellular to periplasm
   R-7-Hydroxywarfarin [extracellular space] ⇌ R-7-Hydroxywarfarin [periplasm]

947. R-8-Hydroxywarfarin Glucuronate diffusion extracellular to periplasm
   R-8-Hydroxywarfarin Glucuronate [extracellular space] ⇌ R-8-Hydroxywarfarin Glucuronate [periplasm]

948. Glucuronate transport in via proton symport R-8-Hydroxywarfarin Glucuronate, periplasmatic
   R-8-Hydroxywarfarin Glucuronate [periplasm] + H+ [periplasm] → R-8-Hydroxywarfarin Glucuronate [cytosol] + H+ [cytosol]

949. beta-glucuronidase reaction product export R-8-Hydroxywarfarin, periplasmatic
   R-8-Hydroxywarfarin [cytosol] → R-8-Hydroxywarfarin [periplasm]

950. R-8-Hydroxywarfarin diffusion extracellular to periplasm
   R-8-Hydroxywarfarin [extracellular space] ⇌ R-8-Hydroxywarfarin [periplasm]

951. Salicin diffusion extracellular to periplasm
   Salicin [extracellular space] ⇌ Salicin [periplasm]

952. salicin transport via PEP:Pyr PTS, periplasmatic
   Phosphoenolpyruvate [cytosol] + Salicin [periplasm] → Pyruvate [cytosol] + Salicin 6-phosphate [cytosol]

953. D-glucitol diffusion extracellular to periplasm
   D-glucitol [extracellular space] ⇌ D-glucitol [periplasm]

954. D sorbitol transport via PEPPyr PTS, periplasmatic
   Phosphoenolpyruvate [cytosol] + D-glucitol [periplasm] → Pyruvate [cytosol] + D-Sorbitol 6-phosphate [cytosol]

955. beta-glucuronidase reaction product export Sb-611855 (Intermediate Of M3), periplasmatic
   Sb-611855 (Intermediate Of M3) [cytosol] → Sb-611855 (Intermediate Of M3) [periplasm]

956. Sb-611855 (Intermediate Of M3) diffusion extracellular to periplasm
   Sb-611855 (Intermediate Of M3) [extracellular space] ⇌ Sb-611855 (Intermediate Of M3) [periplasm]

957. beta-glucuronidase reaction product export Sb_Y (Intermediate Of M4), periplasmatic
   Sb_Y (Intermediate Of M4) [cytosol] → Sb_Y (Intermediate Of M4) [periplasm]

958. Sb_Y (Intermediate Of M4) diffusion extracellular to periplasm
   Sb_Y (Intermediate Of M4) [extracellular space] ⇌ Sb_Y (Intermediate Of M4) [periplasm]

959. SCH 488128 diffusion extracellular to periplasm
   SCH 488128 [extracellular space] ⇌ SCH 488128 [periplasm]

960. Glucuronate transport in via proton symport SCH 488128, periplasmatic
   H+ [periplasm] + SCH 488128 [periplasm] → H+ [cytosol] + SCH 488128 [cytosol]

961. SCH 57871 Glucuronide diffusion extracellular to periplasm
   SCH 57871 Glucuronide [extracellular space] ⇌ SCH 57871 Glucuronide [periplasm]

962. Glucuronate transport in via proton symport SCH 57871 Glucuronide, periplasmatic
   H+ [periplasm] + SCH 57871 Glucuronide [periplasm] → H+ [cytosol] + SCH 57871 Glucuronide [cytosol]

963. beta-glucuronidase reaction product export SCH 57871, periplasmatic
   SCH 57871 [cytosol] → SCH 57871 [periplasm]

964. SCH 57871 diffusion extracellular to periplasm
   SCH 57871 [extracellular space] ⇌ SCH 57871 [periplasm]

965. selenite diffusion extracellular to periplasm
   selenite [extracellular space] ⇌ selenite [periplasm]

966. selenate diffusion extracellular to periplasm
   selenate [extracellular space] ⇌ selenate [periplasm]

967. D-serine diffusion extracellular to periplasm
   D-serine [extracellular space] ⇌ D-serine [periplasm]

968. d_Serine transport via proton symport, periplasmatic
   H+ [periplasm] + D-serine [periplasm] ⇌ H+ [cytosol] + D-serine [cytosol]

969. L-serine diffusion extracellular to periplasm
   L-serine [extracellular space] ⇌ L-serine [periplasm]

970. Major Facilitator (Mfs) Tcdb:2.A.18.8.1, periplasmatic
   H+ [periplasm] + L-serine [periplasm] → H+ [cytosol] + L-serine [cytosol]

971. Major Facilitator (Mfs) Tcdb:2.A.1.44.1, periplasmatic
   L-serine [periplasm] ⇌ L-serine [cytosol]

972. Nw 1689 Acyl Glucuronide diffusion extracellular to periplasm
   Nw 1689 Acyl Glucuronide [extracellular space] ⇌ Nw 1689 Acyl Glucuronide [periplasm]

973. Glucuronate transport in via proton symport Nw 1689 Acyl Glucuronide, periplasmatic
   H+ [periplasm] + Nw 1689 Acyl Glucuronide [periplasm] → H+ [cytosol] + Nw 1689 Acyl Glucuronide [cytosol]

974. beta-glucuronidase reaction product export Nw 1689 (N-Dealkylated Safinamide), periplasmatic
   Nw 1689 (N-Dealkylated Safinamide) [cytosol] → Nw 1689 (N-Dealkylated Safinamide) [periplasm]

975. Nw 1689 (N-Dealkylated Safinamide) diffusion extracellular to periplasm
   Nw 1689 (N-Dealkylated Safinamide) [extracellular space] ⇌ Nw 1689 (N-Dealkylated Safinamide) [periplasm]

976. Sulfathiazole Glucuronide diffusion extracellular to periplasm
   Sulfathiazole Glucuronide [extracellular space] ⇌ Sulfathiazole Glucuronide [periplasm]

977. Glucuronate transport in via proton symport Sulfathiazole Glucuronide, periplasmatic
   H+ [periplasm] + Sulfathiazole Glucuronide [periplasm] → H+ [cytosol] + Sulfathiazole Glucuronide [cytosol]

978. beta-glucuronidase reaction product export Sulfathiazole, periplasmatic
   Sulfathiazole [cytosol] → Sulfathiazole [periplasm]

979. Sulfathiazole diffusion extracellular to periplasm
   Sulfathiazole [extracellular space] ⇌ Sulfathiazole [periplasm]

980. Siroheme diffusion extracellular to periplasm
   Siroheme [extracellular space] ⇌ Siroheme [periplasm]

981. Siroheme transport via ABC system, periplasmatic
   ATP [cytosol] + H2O [cytosol] + Siroheme [periplasm] → ADP [cytosol] + H+ [cytosol] + phosphate [cytosol] + Siroheme [cytosol]

982. simvastatin-acyl-glucuronide diffusion extracellular to periplasm
   simvastatin-acyl-glucuronide [extracellular space] ⇌ simvastatin-acyl-glucuronide [periplasm]

983. Glucuronate transport in via proton symport simvastatin-acyl-glucuronide, periplasmatic
   H+ [periplasm] + simvastatin-acyl-glucuronide [periplasm] → H+ [cytosol] + simvastatin-acyl-glucuronide [cytosol]

984. 2-Sulfamoylacetylphenol Glucuronide diffusion extracellular to periplasm
   2-Sulfamoylacetylphenol Glucuronide [extracellular space] ⇌ 2-Sulfamoylacetylphenol Glucuronide [periplasm]

985. Glucuronate transport in via proton symport 2-Sulfamoylacetylphenol Glucuronide, periplasmatic
   H+ [periplasm] + 2-Sulfamoylacetylphenol Glucuronide [periplasm] → H+ [cytosol] + 2-Sulfamoylacetylphenol Glucuronide [cytosol]

986. beta-glucuronidase reaction product export 2-Sulfamoylacetylphenol, periplasmatic
   2-Sulfamoylacetylphenol [cytosol] → 2-Sulfamoylacetylphenol [periplasm]

987. 2-Sulfamoylacetylphenol diffusion extracellular to periplasm
   2-Sulfamoylacetylphenol [extracellular space] ⇌ 2-Sulfamoylacetylphenol [periplasm]

988. beta-glucuronidase reaction product export simvastatin dihydroxy acid form, periplasmatic
   simvastatin dihydroxy acid form [cytosol] → simvastatin dihydroxy acid form [periplasm]

989. simvastatin dihydroxy acid form diffusion extracellular to periplasm
   simvastatin dihydroxy acid form [extracellular space] ⇌ simvastatin dihydroxy acid form [periplasm]

990. SN38 glucuronide diffusion extracellular to periplasm
   SN38 glucuronide [extracellular space] ⇌ SN38 glucuronide [periplasm]

991. Glucuronate transport in via proton symport SN38 glucuronide, periplasmatic
   H+ [periplasm] + SN38 glucuronide [periplasm] → H+ [cytosol] + SN38 glucuronide [cytosol]

992. beta-glucuronidase reaction product export SN-38 (active metabolite of irinotecan), periplasmatic
   SN-38 [cytosol] → SN-38 [periplasm]

993. SN-38 diffusion extracellular to periplasm
   SN-38 [extracellular space] ⇌ SN-38 [periplasm]

994. sulfate diffusion extracellular to periplasm
   sulfate [extracellular space] ⇌ sulfate [periplasm]

995. sulfate transport in via proton symport, periplasmatic
   H+ [periplasm] + sulfate [periplasm] ⇌ H+ [cytosol] + sulfate [cytosol]

996. sulfate transport via ABC system, periplasmatic, EC 3.6.3.25
   ATP [cytosol] + H2O [cytosol] + sulfate [periplasm] → ADP [cytosol] + H+ [cytosol] + phosphate [cytosol] + sulfate [cytosol]

997. Spermidine diffusion extracellular to periplasm
   Spermidine [extracellular space] ⇌ Spermidine [periplasm]

998. spermidine transport via ABC system, periplasmatic, EC 3.6.3.31
   ATP [cytosol] + H2O [cytosol] + Spermidine [periplasm] → ADP [cytosol] + H+ [cytosol] + phosphate [cytosol] + Spermidine [cytosol]

999. Sulfinpyrazone Glucuronide diffusion extracellular to periplasm
   Sulfinpyrazone Glucuronide [extracellular space] ⇌ Sulfinpyrazone Glucuronide [periplasm]

1000. Glucuronate transport in via proton symport Sulfinpyrazone Glucuronide, periplasmatic
   H+ [periplasm] + Sulfinpyrazone Glucuronide [periplasm] → H+ [cytosol] + Sulfinpyrazone Glucuronide [cytosol]

1001. Sulfinpyrazone Sulfone Glucuronide diffusion extracellular to periplasm
   Sulfinpyrazone Sulfone Glucuronide [extracellular space] ⇌ Sulfinpyrazone Sulfone Glucuronide [periplasm]

1002. Glucuronate transport in via proton symport Sulfinpyrazone Sulfone Glucuronide, periplasmatic
   H+ [periplasm] + Sulfinpyrazone Sulfone Glucuronide [periplasm] → H+ [cytosol] + Sulfinpyrazone Sulfone Glucuronide [cytosol]

1003. beta-glucuronidase reaction product export Sulfinpyrazone Sulfone, periplasmatic
   Sulfinpyrazone Sulfone [cytosol] → Sulfinpyrazone Sulfone [periplasm]

1004. Sulfinpyrazone Sulfone diffusion extracellular to periplasm
   Sulfinpyrazone Sulfone [extracellular space] ⇌ Sulfinpyrazone Sulfone [periplasm]

1005. beta-glucuronidase reaction product export Sulfinpyrazone, periplasmatic
   Sulfinpyrazone [cytosol] → Sulfinpyrazone [periplasm]

1006. Sulfinpyrazone diffusion extracellular to periplasm
   Sulfinpyrazone [extracellular space] ⇌ Sulfinpyrazone [periplasm]

1007. Sitagliptin M3 (Ether Glucuronide Conjugate Of A Hydroxylated Derivative) diffusion extracellular to periplasm
   Sitagliptin M3 (Ether Glucuronide Conjugate Of A Hydroxylated Derivative) [extracellular space] ⇌ Sitagliptin M3 (Ether Glucuronide Conjugate Of A Hydroxylated Derivative) [periplasm]

1008. Glucuronate transport in via proton symport Sitagliptin M3 (Ether Glucuronide Conjugate Of A Hydroxylated Derivative), periplasm... <Preview truncated at 128 characters>
   H+ [periplasm] + Sitagliptin M3 (Ether Glucuronide Conjugate Of A Hydroxylated Derivative) [periplasm] → H+ [cytosol] + Sitagliptin M3 (Ether Glucuronide Conjugate Of A Hydroxylated Derivative) [cytosol]

1009. Sitagliptin M4 (N-Carbomyl Glucuronide Conjugate) diffusion extracellular to periplasm
   Sitagliptin M4 (N-Carbomyl Glucuronide Conjugate) [extracellular space] ⇌ Sitagliptin M4 (N-Carbomyl Glucuronide Conjugate) [periplasm]

1010. Glucuronate transport in via proton symport Sitagliptin M4 (N-Carbomyl Glucuronide Conjugate), periplasmatic
   H+ [periplasm] + Sitagliptin M4 (N-Carbomyl Glucuronide Conjugate) [periplasm] → H+ [cytosol] + Sitagliptin M4 (N-Carbomyl Glucuronide Conjugate) [cytosol]

1011. beta-glucuronidase reaction product export Sitagliptin, periplasmatic
   Sitagliptin [cytosol] → Sitagliptin [periplasm]

1012. Sitagliptin diffusion extracellular to periplasm
   Sitagliptin [extracellular space] ⇌ Sitagliptin [periplasm]

1013. Sucrose diffusion extracellular to periplasm
   Sucrose [extracellular space] ⇌ Sucrose [periplasm]

1014. sucrose transport via PEP:Pyr PTS, periplasmatic
   Phosphoenolpyruvate [cytosol] + Sucrose [periplasm] → Pyruvate [cytosol] + Sucrose 6-phosphate [cytosol]

1015. sulfoacetate diffusion extracellular to periplasm
   sulfoacetate [extracellular space] ⇌ sulfoacetate [periplasm]

1016. sulfoacetate transport via ABC system, periplasmatic
   ATP [cytosol] + H2O [cytosol] + sulfoacetate [periplasm] → ADP [cytosol] + H+ [cytosol] + phosphate [cytosol] + sulfoacetate [cytosol]

1017. S-4-Hydroxywarfarin Glucuronate diffusion extracellular to periplasm
   S-4-Hydroxywarfarin Glucuronate [extracellular space] ⇌ S-4-Hydroxywarfarin Glucuronate [periplasm]

1018. Glucuronate transport in via proton symport S-4-Hydroxywarfarin Glucuronate, periplasmatic
   S-4-Hydroxywarfarin Glucuronate [periplasm] + H+ [periplasm] → S-4-Hydroxywarfarin Glucuronate [cytosol] + H+ [cytosol]

1019. beta-glucuronidase reaction product export S-4-Hydroxywarfarin, periplasmatic
   S-4-Hydroxywarfarin [cytosol] → S-4-Hydroxywarfarin [periplasm]

1020. S-4-Hydroxywarfarin diffusion extracellular to periplasm
   S-4-Hydroxywarfarin [extracellular space] ⇌ S-4-Hydroxywarfarin [periplasm]

1021. S-6-Hydroxywarfarin Glucuronate diffusion extracellular to periplasm
   S-6-Hydroxywarfarin Glucuronate [extracellular space] ⇌ S-6-Hydroxywarfarin Glucuronate [periplasm]

1022. Glucuronate transport in via proton symport S-6-Hydroxywarfarin Glucuronate, periplasmatic
   S-6-Hydroxywarfarin Glucuronate [periplasm] + H+ [periplasm] → S-6-Hydroxywarfarin Glucuronate [cytosol] + H+ [cytosol]

1023. beta-glucuronidase reaction product export S-6-Hydroxywarfarin, periplasmatic
   S-6-Hydroxywarfarin [cytosol] → S-6-Hydroxywarfarin [periplasm]

1024. S-6-Hydroxywarfarin diffusion extracellular to periplasm
   S-6-Hydroxywarfarin [extracellular space] ⇌ S-6-Hydroxywarfarin [periplasm]

1025. D-Tagaturonate diffusion extracellular to periplasm
   D-Tagaturonate [extracellular space] ⇌ D-Tagaturonate [periplasm]

1026. D-Tagaturonate transport via ABC system, periplasmatic
   ATP [cytosol] + H2O [cytosol] + D-Tagaturonate [periplasm] → ADP [cytosol] + H+ [cytosol] + phosphate [cytosol] + D-Tagaturonate [cytosol]

1027. N-(2-Methyl-3-Chlorophenyl)-Anthranilic Acid diffusion extracellular to periplasm
   N-(2-Methyl-3-Chlorophenyl)-Anthranilic Acid [extracellular space] ⇌ N-(2-Methyl-3-Chlorophenyl)-Anthranilic Acid [periplasm]

1028. Glucuronate transport in via proton symport N-(2-Methyl-3-Chlorophenyl)-Anthranilic Acid, periplasmatic
   H+ [periplasm] + N-(2-Methyl-3-Chlorophenyl)-Anthranilic Acid [periplasm] → H+ [cytosol] + N-(2-Methyl-3-Chlorophenyl)-Anthranilic Acid [cytosol]

1029. Taurine diffusion extracellular to periplasm
   Taurine [extracellular space] ⇌ Taurine [periplasm]

1030. taurine transport via ABC system, periplasmatic, EC 3.6.3.36
   ATP [cytosol] + H2O [cytosol] + Taurine [periplasm] → ADP [cytosol] + H+ [cytosol] + phosphate [cytosol] + Taurine [cytosol]

1031. Taurocholate diffusion extracellular to periplasm
   taurocholate [extracellular space] ⇌ taurocholate [periplasm]

1032. taurochenodeoxycholate diffusion extracellular to periplasm
   taurochenodeoxycholate [extracellular space] ⇌ taurochenodeoxycholate [periplasm]

1033. Taurodeoxycholic acid diffusion extracellular to periplasm
   Taurodeoxycholic acid [extracellular space] ⇌ Taurodeoxycholic acid [periplasm]

1034. Troglitazone Glucuronide diffusion extracellular to periplasm
   Troglitazone Glucuronide [extracellular space] ⇌ Troglitazone Glucuronide [periplasm]

1035. Glucuronate transport in via proton symport Troglitazone Glucuronide, periplasmatic
   H+ [periplasm] + Troglitazone Glucuronide [periplasm] → H+ [cytosol] + Troglitazone Glucuronide [cytosol]

1036. beta-glucuronidase reaction product export Troglitazone, periplasmatic
   Troglitazone [cytosol] → Troglitazone [periplasm]

1037. Troglitazone diffusion extracellular to periplasm
   Troglitazone [extracellular space] ⇌ Troglitazone [periplasm]

1038. Tetrahydrofolate secretion, periplasmatic
   5,6,7,8-Tetrahydrofolate [cytosol] → 5,6,7,8-Tetrahydrofolate [periplasm]

1039. 5,6,7,8-Tetrahydrofolate diffusion extracellular to periplasm
   5,6,7,8-Tetrahydrofolate [extracellular space] ⇌ 5,6,7,8-Tetrahydrofolate [periplasm]

1040. Thiamin diffusion extracellular to periplasm
   Thiamin [extracellular space] ⇌ Thiamin [periplasm]

1041. thiamine transport via ABC system, periplasmatic
   ATP [cytosol] + H2O [cytosol] + Thiamin [periplasm] → ADP [cytosol] + H+ [cytosol] + phosphate [cytosol] + Thiamin [cytosol]

1042. Thiamine export via diffusion, periplasmatic
   Thiamin [cytosol] → Thiamin [periplasm]

1043. L-threonine diffusion extracellular to periplasm
   L-threonine [extracellular space] ⇌ L-threonine [periplasm]

1044. L-threonine reversible transport via proton symport, periplasmatic
   H+ [periplasm] + L-threonine [periplasm] ⇌ H+ [cytosol] + L-threonine [cytosol]

1045. beta-glucuronidase reaction product export thiomethyl-sulphoxide-conjugate-acetaminophen, periplasmatic
   thiomethyl-sulphoxide-conjugate-acetaminophen [cytosol] → thiomethyl-sulphoxide-conjugate-acetaminophen [periplasm]

1046. thiomethyl-sulphoxide-conjugate-acetaminophen diffusion extracellular to periplasm
   thiomethyl-sulphoxide-conjugate-acetaminophen [extracellular space] ⇌ thiomethyl-sulphoxide-conjugate-acetaminophen [periplasm]

1047. Thymidine diffusion extracellular to periplasm
   Thymidine [extracellular space] ⇌ Thymidine [periplasm]

1048. Thymidine Transport in via Proton Symport Reversible, periplasmatic
   H+ [periplasm] + Thymidine [periplasm] ⇌ H+ [cytosol] + Thymidine [cytosol]

1049. Thymidine Transport in via Sodium Symport, periplasmatic
   Sodium [periplasm] + Thymidine [periplasm] → Sodium [cytosol] + Thymidine [cytosol]

1050. beta-glucuronidase reaction product export Tolfenamic Acid 1A, periplasmatic
   Tolfenamic Acid 1A [cytosol] → Tolfenamic Acid 1A [periplasm]

1051. Tolfenamic Acid 1A diffusion extracellular to periplasm
   Tolfenamic Acid 1A [extracellular space] ⇌ Tolfenamic Acid 1A [periplasm]

1052. beta-glucuronidase reaction product export Tolfenamic Acid 1B, periplasmatic
   Tolfenamic Acid 1B [cytosol] → Tolfenamic Acid 1B [periplasm]

1053. Tolfenamic Acid 1B diffusion extracellular to periplasm
   Tolfenamic Acid 1B [extracellular space] ⇌ Tolfenamic Acid 1B [periplasm]

1054. beta-glucuronidase reaction product export Tolfenamic Acid 1X, periplasmatic
   Tolfenamic Acid 1X [cytosol] → Tolfenamic Acid 1X [periplasm]

1055. Tolfenamic Acid 1X diffusion extracellular to periplasm
   Tolfenamic Acid 1X [extracellular space] ⇌ Tolfenamic Acid 1X [periplasm]

1056. beta-glucuronidase reaction product export Tolfenamic Acid 2A, periplasmatic
   Tolfenamic Acid 2A [cytosol] → Tolfenamic Acid 2A [periplasm]

1057. Tolfenamic Acid 2A diffusion extracellular to periplasm
   Tolfenamic Acid 2A [extracellular space] ⇌ Tolfenamic Acid 2A [periplasm]

1058. beta-glucuronidase reaction product export Tolfenamic Acid 2, periplasmatic
   Tolfenamic Acid 2 [cytosol] → Tolfenamic Acid 2 [periplasm]

1059. Tolfenamic Acid 2 diffusion extracellular to periplasm
   Tolfenamic Acid 2 [extracellular space] ⇌ Tolfenamic Acid 2 [periplasm]

1060. beta-glucuronidase reaction product export Tolfenamic Acid 3, periplasmatic
   Tolfenamic Acid 3 [cytosol] → Tolfenamic Acid 3 [periplasm]

1061. Tolfenamic Acid 3 diffusion extracellular to periplasm
   Tolfenamic Acid 3 [extracellular space] ⇌ Tolfenamic Acid 3 [periplasm]

1062. beta-glucuronidase reaction product export Tolfenamic Acid 4, periplasmatic
   Tolfenamic Acid 4 [cytosol] → Tolfenamic Acid 4 [periplasm]

1063. Tolfenamic Acid 4 diffusion extracellular to periplasm
   Tolfenamic Acid 4 [extracellular space] ⇌ Tolfenamic Acid 4 [periplasm]

1064. N-(2-Hydroxymethyl-3-Chlorophenyl)-Anthranilic Acid  diffusion extracellular to periplasm
   N-(2-Hydroxymethyl-3-Chlorophenyl)-Anthranilic Acid [extracellular space] ⇌ N-(2-Hydroxymethyl-3-Chlorophenyl)-Anthranilic Acid [periplasm]

1065. Glucuronate transport in via proton symport N-(2-Hydroxymethyl-3-Chlorophenyl)-Anthranilic Acid, periplasmatic
   H+ [periplasm] + N-(2-Hydroxymethyl-3-Chlorophenyl)-Anthranilic Acid [periplasm] → H+ [cytosol] + N-(2-Hydroxymethyl-3-Chlorophenyl)-Anthranilic Acid [cytosol]

1066. N-(2-Hydroxymethyl-3-Chloro-4-Hydroxyphenyl)-Anthranilic Acid  diffusion extracellular to periplasm
   N-(2-Hydroxymethyl-3-Chloro-4-Hydroxyphenyl)-Anthranilic Acid [extracellular space] ⇌ N-(2-Hydroxymethyl-3-Chloro-4-Hydroxyphenyl)-Anthranilic Acid [periplasm]

1067. Glucuronate transport in via proton symport N-(2-Hydroxymethyl-3-Chloro-4-Hydroxyphenyl)-Anthranilic Acid, periplasmatic
   H+ [periplasm] + N-(2-Hydroxymethyl-3-Chloro-4-Hydroxyphenyl)-Anthranilic Acid [periplasm] → H+ [cytosol] + N-(2-Hydroxymethyl-3-Chloro-4-Hydroxyphenyl)-Anthranilic Acid [cytosol]

1068. N-(2-Formyl-3-Chlorophenyl) Anthranilic Acid  diffusion extracellular to periplasm
   N-(2-Formyl-3-Chlorophenyl) Anthranilic Acid [extracellular space] ⇌ N-(2-Formyl-3-Chlorophenyl) Anthranilic Acid [periplasm]

1069. Glucuronate transport in via proton symport N-(2-Formyl-3-Chlorophenyl) Anthranilic Acid, periplasmatic
   H+ [periplasm] + N-(2-Formyl-3-Chlorophenyl) Anthranilic Acid [periplasm] → H+ [cytosol] + N-(2-Formyl-3-Chlorophenyl) Anthranilic Acid [cytosol]

1070. Tolfenamic Acid M4A diffusion extracellular to periplasm
   Tolfenamic Acid M4A [extracellular space] ⇌ Tolfenamic Acid M4A [periplasm]

1071. Glucuronate transport in via proton symport Tolfenamic Acid M4A, periplasmatic
   H+ [periplasm] + Tolfenamic Acid M4A [periplasm] → H+ [cytosol] + Tolfenamic Acid M4A [cytosol]

1072. N-(2-Methyl-3- Chloro-4-Hydroxyphenyl)-Anthranilic Acid  diffusion extracellular to periplasm
   N-(2-Methyl-3- Chloro-4-Hydroxyphenyl)-Anthranilic Acid [extracellular space] ⇌ N-(2-Methyl-3- Chloro-4-Hydroxyphenyl)-Anthranilic Acid [periplasm]

1073. Glucuronate transport in via proton symport N-(2-Methyl-3- Chloro-4-Hydroxyphenyl)-Anthranilic Acid, periplasmatic
   H+ [periplasm] + N-(2-Methyl-3- Chloro-4-Hydroxyphenyl)-Anthranilic Acid [periplasm] → H+ [cytosol] + N-(2-Methyl-3- Chloro-4-Hydroxyphenyl)-Anthranilic Acid [cytosol]

1074. Tolfenamic Acid M5A diffusion extracellular to periplasm
   Tolfenamic Acid M5A [extracellular space] ⇌ Tolfenamic Acid M5A [periplasm]

1075. Glucuronate transport in via proton symport Tolfenamic Acid M5A, periplasmatic
   H+ [periplasm] + Tolfenamic Acid M5A [periplasm] → H+ [cytosol] + Tolfenamic Acid M5A [cytosol]

1076. Tolfenamic Acid M5B diffusion extracellular to periplasm
   Tolfenamic Acid M5B [extracellular space] ⇌ Tolfenamic Acid M5B [periplasm]

1077. Glucuronate transport in via proton symport Tolfenamic Acid M5B, periplasmatic
   H+ [periplasm] + Tolfenamic Acid M5B [periplasm] → H+ [cytosol] + Tolfenamic Acid M5B [cytosol]

1078. N-(2-Methyl-3-Chloro-5-Hydroxyphenyl)-Anthranilic Acid  diffusion extracellular to periplasm
   N-(2-Methyl-3-Chloro-5-Hydroxyphenyl)-Anthranilic Acid [extracellular space] ⇌ N-(2-Methyl-3-Chloro-5-Hydroxyphenyl)-Anthranilic Acid [periplasm]

1079. Glucuronate transport in via proton symport N-(2-Methyl-3-Chloro-5-Hydroxyphenyl)-Anthranilic Acid, periplasmatic
   H+ [periplasm] + N-(2-Methyl-3-Chloro-5-Hydroxyphenyl)-Anthranilic Acid [periplasm] → H+ [cytosol] + N-(2-Methyl-3-Chloro-5-Hydroxyphenyl)-Anthranilic Acid [cytosol]

1080. beta-glucuronidase reaction product export N-(2-Methyl-3-Chloro-5-Hydroxyphenyl)-Anthranilic Acid, periplasmatic
   N-(2-Methyl-3-Chloro-5-Hydroxyphenyl)-Anthranilic Acid [cytosol] → N-(2-Methyl-3-Chloro-5-Hydroxyphenyl)-Anthranilic Acid [periplasm]

1081. N-(2-Carboxy-3-Chlorophenyl)-Anthranilic Acid  diffusion extracellular to periplasm
   N-(2-Carboxy-3-Chlorophenyl)-Anthranilic Acid [extracellular space] ⇌ N-(2-Carboxy-3-Chlorophenyl)-Anthranilic Acid [periplasm]

1082. Glucuronate transport in via proton symport N-(2-Carboxy-3-Chlorophenyl)-Anthranilic Acid, periplasmatic
   H+ [periplasm] + N-(2-Carboxy-3-Chlorophenyl)-Anthranilic Acid [periplasm] → H+ [cytosol] + N-(2-Carboxy-3-Chlorophenyl)-Anthranilic Acid [cytosol]

1083. N-(2-Methyl-3-Chloro-4-Metoxyphenyl)-Anthranilic Acid  diffusion extracellular to periplasm
   N-(2-Methyl-3-Chloro-4-Metoxyphenyl)-Anthranilic Acid [extracellular space] ⇌ N-(2-Methyl-3-Chloro-4-Metoxyphenyl)-Anthranilic Acid [periplasm]

1084. Glucuronate transport in via proton symport N-(2-Methyl-3-Chloro-4-Metoxyphenyl)-Anthranilic Acid, periplasmatic
   H+ [periplasm] + N-(2-Methyl-3-Chloro-4-Metoxyphenyl)-Anthranilic Acid [periplasm] → H+ [cytosol] + N-(2-Methyl-3-Chloro-4-Metoxyphenyl)-Anthranilic Acid [cytosol]

1085. beta-glucuronidase reaction product export Tolfenamic Acid, periplasmatic
   Tolfenamic Acid [cytosol] → Tolfenamic Acid [periplasm]

1086. Tolfenamic Acid diffusion extracellular to periplasm
   Tolfenamic Acid [extracellular space] ⇌ Tolfenamic Acid [periplasm]

1087. Telmisartan Glucuronide diffusion extracellular to periplasm
   Telmisartan Glucuronide [extracellular space] ⇌ Telmisartan Glucuronide [periplasm]

1088. Glucuronate transport in via proton symport Telmisartan Glucuronide, periplasmatic
   H+ [periplasm] + Telmisartan Glucuronide [periplasm] → H+ [cytosol] + Telmisartan Glucuronide [cytosol]

1089. beta-glucuronidase reaction product export Telmisartan, periplasmatic
   Telmisartan [cytosol] → Telmisartan [periplasm]

1090. Telmisartan diffusion extracellular to periplasm
   Telmisartan [extracellular space] ⇌ Telmisartan [periplasm]

1091. beta-glucuronidase reaction product export thiomethyl-conjugate-acetaminophen, periplasmatic
   thiomethyl-conjugate-acetaminophen [cytosol] → thiomethyl-conjugate-acetaminophen [periplasm]

1092. thiomethyl-conjugate-acetaminophen diffusion extracellular to periplasm
   thiomethyl-conjugate-acetaminophen [extracellular space] ⇌ thiomethyl-conjugate-acetaminophen [periplasm]

1093. Trimethylamine N-oxide diffusion extracellular to periplasm
   Trimethylamine N-oxide [extracellular space] ⇌ Trimethylamine N-oxide [periplasm]

1094. trimethylamine diffusion extracellular to periplasm
   trimethylamine [extracellular space] ⇌ trimethylamine [periplasm]

1095. Tolcapone N-Acetyl Amino Glucuronide diffusion extracellular to periplasm
   Tolcapone N-Acetyl Amino Glucuronide [extracellular space] ⇌ Tolcapone N-Acetyl Amino Glucuronide [periplasm]

1096. Glucuronate transport in via proton symport Tolcapone N-Acetyl Amino Glucuronide, periplasmatic
   H+ [periplasm] + Tolcapone N-Acetyl Amino Glucuronide [periplasm] → H+ [cytosol] + Tolcapone N-Acetyl Amino Glucuronide [cytosol]

1097. beta-glucuronidase reaction product export Tolcapone N-Acetyl Amino Metabolite, periplasmatic
   Tolcapone N-Acetyl Amino Metabolite [cytosol] → Tolcapone N-Acetyl Amino Metabolite [periplasm]

1098. Tolcapone N-Acetyl Amino Metabolite diffusion extracellular to periplasm
   Tolcapone N-Acetyl Amino Metabolite [extracellular space] ⇌ Tolcapone N-Acetyl Amino Metabolite [periplasm]

1099. Tolcapone Amine Glucuronide diffusion extracellular to periplasm
   Tolcapone Amine Glucuronide [extracellular space] ⇌ Tolcapone Amine Glucuronide [periplasm]

1100. Glucuronate transport in via proton symport Tolcapone Amine Glucuronide, periplasmatic
   H+ [periplasm] + Tolcapone Amine Glucuronide [periplasm] → H+ [cytosol] + Tolcapone Amine Glucuronide [cytosol]

1101. beta-glucuronidase reaction product export Tolcapone Amine Derivative, periplasmatic
   Tolcapone Amine Derivative [cytosol] → Tolcapone Amine Derivative [periplasm]

1102. Tolcapone Amine Derivative diffusion extracellular to periplasm
   Tolcapone Amine Derivative [extracellular space] ⇌ Tolcapone Amine Derivative [periplasm]

1103. Tolcapone 3-Beta-D-Glucuronide diffusion extracellular to periplasm
   Tolcapone 3-Beta-D-Glucuronide [extracellular space] ⇌ Tolcapone 3-Beta-D-Glucuronide [periplasm]

1104. Glucuronate transport in via proton symport Tolcapone 3-Beta-D-Glucuronide, periplasmatic
   H+ [periplasm] + Tolcapone 3-Beta-D-Glucuronide [periplasm] → H+ [cytosol] + Tolcapone 3-Beta-D-Glucuronide [cytosol]

1105. beta-glucuronidase reaction product export Tolcapone?Ñ?è, periplasmatic
   Tolcapone [cytosol] → Tolcapone [periplasm]

1106. Tolcapone?Ñ?è diffusion extracellular to periplasm
   Tolcapone [extracellular space] ⇌ Tolcapone [periplasm]

1107. beta-glucuronidase reaction product export Tempol Hydroxylamine, periplasmatic
   Tempol Hydroxylamine [cytosol] → Tempol Hydroxylamine [periplasm]

1108. Tempol Hydroxylamine diffusion extracellular to periplasm
   Tempol Hydroxylamine [extracellular space] ⇌ Tempol Hydroxylamine [periplasm]

1109. Tempol 1-O-Glucuronide And 4-O-Glucoside diffusion extracellular to periplasm
   Tempol 1-O-Glucuronide And 4-O-Glucoside [extracellular space] ⇌ Tempol 1-O-Glucuronide And 4-O-Glucoside [periplasm]

1110. Glucuronate transport in via proton symport Tempol 1-O-Glucuronide And 4-O-Glucoside, periplasmatic
   H+ [periplasm] + Tempol 1-O-Glucuronide And 4-O-Glucoside [periplasm] → H+ [cytosol] + Tempol 1-O-Glucuronide And 4-O-Glucoside [cytosol]

1111. Tempol 4-O-Glucuronide diffusion extracellular to periplasm
   Tempol 4-O-Glucuronide [extracellular space] ⇌ Tempol 4-O-Glucuronide [periplasm]

1112. Glucuronate transport in via proton symport Tempol 4-O-Glucuronide, periplasmatic
   H+ [periplasm] + Tempol 4-O-Glucuronide [periplasm] → H+ [cytosol] + Tempol 4-O-Glucuronide [cytosol]

1113. beta-glucuronidase reaction product export Tempol 4-O-Glucoside, periplasmatic
   Tempol 4-O-Glucoside [cytosol] → Tempol 4-O-Glucoside [periplasm]

1114. Tempol 4-O-Glucoside diffusion extracellular to periplasm
   Tempol 4-O-Glucoside [extracellular space] ⇌ Tempol 4-O-Glucoside [periplasm]

1115. Trehalose diffusion extracellular to periplasm
   Trehalose [extracellular space] ⇌ Trehalose [periplasm]

1116. trehalose transport via PEP:Pyr PTS, periplasmatic, EC 2.7.1.69
   Phosphoenolpyruvate [cytosol] + Trehalose [periplasm] → Pyruvate [cytosol] + alpha,alpha-Trehalose 6-phosphate [cytosol]

1117. L-tryptophan diffusion extracellular to periplasm
   L-tryptophan [extracellular space] ⇌ L-tryptophan [periplasm]

1118. L-tryptophan reversible transport via proton symport, periplasmatic
   H+ [periplasm] + L-tryptophan [periplasm] ⇌ H+ [cytosol] + L-tryptophan [cytosol]

1119. thiomethyl-sulphoxide-acetaminophen-glucuronide diffusion extracellular to periplasm
   thiomethyl-sulphoxide-acetaminophen-glucuronide [extracellular space] ⇌ thiomethyl-sulphoxide-acetaminophen-glucuronide [periplasm]

1120. Glucuronate transport in via proton symport thiomethyl-sulphoxide-acetaminophen-glucuronide, periplasmatic
   H+ [periplasm] + thiomethyl-sulphoxide-acetaminophen-glucuronide [periplasm] → H+ [cytosol] + thiomethyl-sulphoxide-acetaminophen-glucuronide [cytosol]

1121. thiosulfate(2-) diffusion extracellular to periplasm
   thiosulfate(2-) [extracellular space] ⇌ thiosulfate(2-) [periplasm]

1122. thiosulfate transport via ABC system, periplasmatic, EC 3.6.3.25
   ATP [cytosol] + H2O [cytosol] + thiosulfate(2-) [periplasm] → ADP [cytosol] + H+ [cytosol] + phosphate [cytosol] + thiosulfate(2-) [cytosol]

1123. tetradecanoate (n-C14:0) diffusion extracellular to periplasm
   tetradecanoate (n-C14:0) [extracellular space] ⇌ tetradecanoate (n-C14:0) [periplasm]

1124. Tetradecanoate transport via proton symport, periplasmatic
   H+ [periplasm] + tetradecanoate (n-C14:0) [periplasm] → H+ [cytosol] + tetradecanoate (n-C14:0) [cytosol]

1125. L-tyrosine diffusion extracellular to periplasm
   L-tyrosine [extracellular space] ⇌ L-tyrosine [periplasm]

1126. L-tyrosine reversible transport via proton symport, periplasmatic
   H+ [periplasm] + L-tyrosine [periplasm] ⇌ H+ [cytosol] + L-tyrosine [cytosol]

1127. uracil diffusion extracellular to periplasm
   uracil [extracellular space] ⇌ uracil [periplasm]

1128. uracil transport in via proton symport, periplasmatic
   H+ [periplasm] + uracil [periplasm] → H+ [cytosol] + uracil [cytosol]

1129. Uridine diffusion extracellular to periplasm
   Uridine [extracellular space] ⇌ Uridine [periplasm]

1130. Uridine Transport in via Proton Symport Reversible, periplasmatic
   H+ [periplasm] + Uridine [periplasm] ⇌ H+ [cytosol] + Uridine [cytosol]

1131. Uridine Transport in via Sodium Symport, periplasmatic
   Sodium [periplasm] + Uridine [periplasm] → Sodium [cytosol] + Uridine [cytosol]

1132. L-valine diffusion extracellular to periplasm
   L-valine [extracellular space] ⇌ L-valine [periplasm]

1133. L-valine transport via ABC system, periplasmatic
   ATP [cytosol] + H2O [cytosol] + L-valine [periplasm] → ADP [cytosol] + H+ [cytosol] + phosphate [cytosol] + L-valine [cytosol]

1134. L-valine reversible transport via proton symport, periplasmatic
   H+ [periplasm] + L-valine [periplasm] ⇌ H+ [cytosol] + L-valine [cytosol]

1135. Xanthine diffusion extracellular to periplasm
   Xanthine [extracellular space] ⇌ Xanthine [periplasm]

1136. xanthine transport in via proton symport, periplasmatic
   H+ [periplasm] + Xanthine [periplasm] → H+ [cytosol] + Xanthine [cytosol]

1137. aldehydo-D-xylose diffusion extracellular to periplasm
   aldehydo-D-xylose [extracellular space] ⇌ aldehydo-D-xylose [periplasm]

1138. D-xylose transport via ABC system, periplasmatic
   ATP [cytosol] + H2O [cytosol] + aldehydo-D-xylose [periplasm] → ADP [cytosol] + H+ [cytosol] + phosphate [cytosol] + aldehydo-D-xylose [cytosol]

1139. D-Xylose Reversible Transport, periplasmatic
   aldehydo-D-xylose [periplasm] ⇌ aldehydo-D-xylose [cytosol]

1140. Zinc diffusion extracellular to periplasm
   Zinc [extracellular space] ⇌ Zinc [periplasm]

1141. zinc transport via ABC system, periplasmatic, EC 3.6.3.5
   ATP [cytosol] + H2O [cytosol] + Zinc [periplasm] → ADP [cytosol] + H+ [cytosol] + phosphate [cytosol] + Zinc [cytosol]